iAZ900 (updated from PMID: 21190580 with breaking some cycles) (auz107/DS_Lab): Glycine and Serine Metabolism
Organism: Saccharomyces cerevisiae S288C
19 reactions and 17 genes.

- L Alanine + Glyoxylate → Glycine + Pyruvate in the cytosol. Alanine glyoxylate aminotransferase irreversible (EC 2.6.1.44), encoded by AGX1 [YFL030W].
- L Serine + 5 6 7 8 Tetrahydrofolate ⇌ Glycine + H2O + 5 10 Methylenetetrahydrofolate in the cytosol. glycine hydroxymethyltransferase reversible (EC 2.1.2.1), encoded by SHM2 [YLR058C].
- L Serine + 5 6 7 8 Tetrahydrofolate ⇌ Glycine + H2O + 5 10 Methylenetetrahydrofolate in the mitochondria. glycine hydroxymethyltransferase reversible mitochondrial (EC 2.1.2.1), encoded by SHM1 [YBR263W].
- Glycine + H + Lipoamide ⇌ S aminomethyldihydrolipoamide + CO2 in the mitochondria. glycine cleavage complex lipoamide mitochondrial (EC 1.4.4.2), encoded by GCV1 [YDR019C] and GCV2 [YMR189W] and GCV3 [YAL044C] and LPD1 [YFL018C].
- S aminomethyldihydrolipoamide + 5 6 7 8 Tetrahydrofolate → Dihydrolipoamide + 5 10 Methylenetetrahydrofolate + Ammonium in the mitochondria. glycine cleavage system lipoamide irreversible mitochondrial (EC 2.1.2.10), encoded by GCV1 [YDR019C] and GCV2 [YMR189W] and GCV3 [YAL044C] and LPD1 [YFL018C].
- Dihydrolipoamide + NAD+ ⇌ H + Lipoamide + Nicotinamide adenine dinucleotide reduced in the mitochondria. glycine cleavage complex lipoamide mitochondrial (EC 1.8.1.4), encoded by GCV1 [YDR019C] and GCV2 [YMR189W] and GCV3 [YAL044C] and LPD1 [YFL018C].
- Glycine + H + Lipoylprotein ⇌ S Aminomethyldihydrolipoylprotein + CO2 in the mitochondria. glycine cleavage complex lipoylprotein mitochondrial (EC 1.4.4.2), encoded by GCV1 [YDR019C] and GCV2 [YMR189W] and GCV3 [YAL044C] and LPD1 [YFL018C].
- S Aminomethyldihydrolipoylprotein + 5 6 7 8 Tetrahydrofolate → Dihydrolipolprotein + 5 10 Methylenetetrahydrofolate + Ammonium in the mitochondria. glycine cleavage complex lipoylprotein irreversible mitochondrial (EC 2.1.2.10), encoded by GCV1 [YDR019C] and GCV2 [YMR189W] and GCV3 [YAL044C] and LPD1 [YFL018C].
- Dihydrolipolprotein + NAD+ ⇌ H + Lipoylprotein + Nicotinamide adenine dinucleotide reduced in the mitochondria. glycine cleavage complex lipoylprotein mitochondrial (EC 1.8.1.4), encoded by GCV1 [YDR019C] and GCV2 [YMR189W] and GCV3 [YAL044C] and LPD1 [YFL018C].
- Glycine + NAD+ + 5 6 7 8 Tetrahydrofolate → CO2 + 5 10 Methylenetetrahydrofolate + Nicotinamide adenine dinucleotide reduced + Ammonium in the mitochondria. glycine cleavage system mitochondrial (EC 2.1.2.10), encoded by GCV1 [YDR019C] and GCV2 [YMR189W] and GCV3 [YAL044C] and LPD1 [YFL018C].
- L Aspartate 4 semialdehyde + H + Nicotinamide adenine dinucleotide reduced → L Homoserine + NAD+ in the cytosol. homoserine dehydrogenase NADH irreversible (EC 1.1.1.3), encoded by HOM6 [YJR139C].
- ATP + L Homoserine → ADP + H + O Phospho L homoserine in the cytosol. homoserine kinase (EC 2.7.1.39), encoded by THR1 [YHR025W].
- L Aspartate 4 semialdehyde + H + Nicotinamide adenine dinucleotide phosphate reduced → L Homoserine + NADP+ in the cytosol. homoserine dehydrogenase NADP irreversible (EC 1.1.1.3), encoded by HOM6 [YJR139C].
- 3 Phospho D glycerate + NAD+ → 3 Phosphohydroxypyruvate + H + Nicotinamide adenine dinucleotide reduced in the cytosol. phosphoglycerate dehydrogenase (EC 1.1.1.95), encoded by SER3 [YER081W] or SER33 [YIL074C].
- 3 Phosphohydroxypyruvate + L Glutamate → 2 Oxoglutarate + O Phospho L serine in the cytosol. phosphoserine transaminase (EC 2.6.1.52), encoded by SER1 [YOR184W].
- H2O + O Phospho L serine → Phosphate + L Serine in the cytosol. phosphoserine phosphatase L serine (EC 3.1.3.3), encoded by SER2 [YGR208W].
- L Homocysteine + L Serine → L Cystathionine + H2O in the cytosol. cystathionine beta synthase (EC 4.2.1.22), encoded by CYS4 [YGR155W].
- NADP+ + L Serine ⇌ 2 Aminomalonate semialdehyde + H + Nicotinamide adenine dinucleotide phosphate reduced in the cytosol. L serine dehydrogenase (EC 1.1.1.276), encoded by ORA1 [YMR226C].
- L Serine → Ammonium + Pyruvate in the cytosol. L serine deaminase (EC 4.3.1.17), encoded by CHA1 [YCL064C] or SDL1 [YIL168W].

Genes: AGX1, CYS4, GCV1, GCV2, GCV3, LPD1, SHM2, SHM1, HOM6, THR1, ORA1, SER3, SER33, SER1, SER2, CHA1, SDL1